# Metabolic pathways - Alteromonas sp. B31-7 (part 4 of 5)
KEGG pathway altb01100
Organism: Alteromonas sp. B31-7 (Prokaryotes > Bacteria > other Gammaproteobacteria > Alteromonas)
Genes are placed on KEGG's reference pathway by orthology. The organism may not use every step.
Only part of this genome's gene assignments is listed here.

Further reactions:
  5-Aminopentanoate <=> 5-Oxopentanoate. 5-Aminopentanoate + 2-Oxoglutarate <=> 5-Oxopentanoate + L-Glutamate (R02274, EC 2.6.1.48). Catalysed by 4-aminobutyrate aminotransferase / (S)-3-amino-2-methylpropionate transaminase / 5-aminovalerate transaminase: gabT.
  L-Lysine <=> D-Lysine (R00460, EC 5.1.1.10). Catalysed by amino-acid racemase: IUA53_19710.
  2-Phosphoglycolate <=> Glycolate. 2-Phosphoglycolate + H2O <=> Glycolate + Orthophosphate (R01334, EC 3.1.3.18). Catalysed by phosphoglycolate phosphatase: IUA53_10560.
  D-Glycerate <=> 3-Phospho-D-glycerate. ATP + D-Glycerate <=> ADP + 3-Phospho-D-glycerate (R01514, EC 2.7.1.31). Catalysed by D-glycerate 3-kinase: IUA53_10540.
  Demethylmenaquinol <=> Menaquinol. Demethylmenaquinol + S-Adenosyl-L-methionine <=> Menaquinol + S-Adenosyl-L-homocysteine (R09736, EC 2.1.1.163). Catalysed by demethylmenaquinone methyltransferase / 2-methoxy-6-polyprenyl-1,4-benzoquinol methylase: ubiE.
  D-Xylulose <=> D-Xylulose 5-phosphate. ATP + D-Xylulose <=> ADP + D-Xylulose 5-phosphate (R01639, EC 2.7.1.17). Catalysed by xylulokinase: xylB (IUA53_05380).
  5-Carboxy-2-pentenoyl-CoA <=> (3S)-3-Hydroxyadipyl-CoA. 5-Carboxy-2-pentenoyl-CoA + H2O <=> (3S)-3-Hydroxyadipyl-CoA (R06942, EC 4.2.1.17). Catalysed by 3-hydroxyacyl-CoA dehydrogenase / enoyl-CoA hydratase / 3-hydroxybutyryl-CoA epimerase: fadJ; 3-hydroxyacyl-CoA dehydrogenase / enoyl-CoA hydratase / 3-hydroxybutyryl-CoA epimerase / enoyl-CoA isomerase: fadB.
  (3S)-3-Hydroxyadipyl-CoA <=> 3-Oxoadipyl-CoA. (3S)-3-Hydroxyadipyl-CoA + NAD+ <=> 3-Oxoadipyl-CoA + NADH + H+ (R06941, EC 1.1.1.35). Catalysed by 3-hydroxyacyl-CoA dehydrogenase / enoyl-CoA hydratase / 3-hydroxybutyryl-CoA epimerase: fadJ; 3-hydroxyacyl-CoA dehydrogenase / enoyl-CoA hydratase / 3-hydroxybutyryl-CoA epimerase / enoyl-CoA isomerase: fadB.
  3-Oxoadipyl-CoA <=> Succinyl-CoA. Succinyl-CoA + Acetyl-CoA <=> CoA + 3-Oxoadipyl-CoA (R00829, EC 2.3.1.16). Catalysed by acetyl-CoA acyltransferase: IUA53_08055.
  3,4-Dihydroxy-L-phenylalanine <=> 4,5-seco-Dopa. 3,4-Dihydroxy-L-phenylalanine + Oxygen <=> 4,5-seco-Dopa (R08836, EC 1.13.11.-). Catalysed by 4,5-DOPA dioxygenase extradiol: ygiD (IUA53_19315).
  Anthraniloyl-CoA <=> 2-Methylquinolin-4-ol. Anthraniloyl-CoA + 2 Malonyl-CoA <=> 2-Methylquinolin-4-ol + 3 CO2 + 3 CoA (R12049, EC 2.3.1.-). Catalysed by acyl carrier protein: acpP (IUA53_10925).
  Indoleglycerol phosphate <=> Indole. Indoleglycerol phosphate <=> Indole + D-Glyceraldehyde 3-phosphate (R02340, EC 4.2.1.20). Catalysed by tryptophan synthase alpha chain: trpA (IUA53_12225).
  3-Methyl-2-oxobutanoic acid <=> 2-Dehydropantoate. 5,10-Methylenetetrahydrofolate + 3-Methyl-2-oxobutanoic acid + H2O <=> Tetrahydrofolate + 2-Dehydropantoate (R01226, EC 2.1.2.11). Catalysed by 3-methyl-2-oxobutanoate hydroxymethyltransferase: panB (IUA53_02130).
  Pantetheine 4'-phosphate <=> Dephospho-CoA. ATP + Pantetheine 4'-phosphate <=> Diphosphate + Dephospho-CoA (R03035, EC 2.7.7.3). Catalysed by pantetheine-phosphate adenylyltransferase: coaD (IUA53_00290).
  Acetate <=> Acetyl-CoA. ATP + Acetate + CoA <=> AMP + Diphosphate + Acetyl-CoA (R00235, EC 6.2.1.1). Catalysed by acetyl-CoA synthetase: acs (IUA53_02870).
  10-Formyltetrahydrofolate <=> 5,10-Methenyltetrahydrofolate. 5,10-Methenyltetrahydrofolate + H2O <=> 10-Formyltetrahydrofolate + H+ (R01655, EC 3.5.4.9). Catalysed by methylenetetrahydrofolate dehydrogenase (NADP+) / methenyltetrahydrofolate cyclohydrolase: folD (IUA53_06325).
  5,10-Methenyltetrahydrofolate <=> 5,10-Methylenetetrahydrofolate. 5,10-Methylenetetrahydrofolate + NADP+ <=> 5,10-Methenyltetrahydrofolate + NADPH (R01220, EC 1.5.1.5). Catalysed by methylenetetrahydrofolate dehydrogenase (NADP+) / methenyltetrahydrofolate cyclohydrolase: folD.
  5,10-Methylenetetrahydrofolate <=> 5-Methyltetrahydrofolate. 5-Methyltetrahydrofolate + NAD+ <=> 5,10-Methylenetetrahydrofolate + NADH + H+ (R07168, EC 1.5.1.54). Catalysed by methylenetetrahydrofolate reductase (NADH): metF (IUA53_02245).
  Pseudooxynicotine <=> 4-Oxo-1-(3-pyridyl)-1-butanone. Pseudooxynicotine + H2O + 2 Ferricytochrome c <=> 4-Oxo-1-(3-pyridyl)-1-butanone + Methylamine + 2 Ferrocytochrome c + 2 H+ (R10103, EC 1.4.2.3). Catalysed by pseudooxynicotine dehydrogenase: IUA53_14070.
  IMP <=> Inosine. IMP + H2O <=> Inosine + Orthophosphate (R01126, EC 3.1.3.5, 3.1.3.-). Catalysed by 5'/3'-nucleotidase: surE; GMP/IMP 5'-nucleotidase: yrfG.
  AMP <=> Adenosine. AMP + H2O <=> Adenosine + Orthophosphate (R00183, EC 3.1.3.5). Catalysed by 5'/3'-nucleotidase: surE.
  Hypoxanthine <=> Xanthine. Hypoxanthine + NAD+ + H2O <=> Xanthine + NADH + H+ (R01768, EC 1.17.1.4). Catalysed by xanthine dehydrogenase large subunit: xdhB; xanthine dehydrogenase YagT iron-sulfur-binding subunit: IUA53_05655.
  Thiamin monophosphate <=> Thiamine. Thiamin monophosphate + H2O <=> Thiamine + Orthophosphate (R02135, EC 3.1.3.1, 3.1.3.100). Catalysed by alkaline phosphatase: IUA53_07265; ribosome biogenesis GTPase / thiamine phosphate phosphatase: rsgA (IUA53_17730).
  UDP-N-acetyl-alpha-D-glucosamine <=> UDP-2-acetamido-2,6-dideoxy-beta-L-arabino-hexos-4-ulose. UDP-N-acetyl-alpha-D-glucosamine <=> UDP-2-acetamido-2,6-dideoxy-beta-L-arabino-hexos-4-ulose + H2O (R09697, EC 4.2.1.115). Catalysed by UDP-N-acetylglucosamine 4,6-dehydratase: pseB (IUA53_15040).
  5,6-Dihydrouracil <=> 3-Ureidopropionate. 5,6-Dihydrouracil + H2O <=> 3-Ureidopropionate (R02269, EC 3.5.2.2). Catalysed by dihydropyrimidinase: hydA (IUA53_00580).
  (R)-5,6-Dihydrothymine <=> (R)-3-Ureidoisobutyrate. (R)-5,6-Dihydrothymine + H2O <=> (R)-3-Ureidoisobutyrate (R03055, EC 3.5.2.2). Catalysed by dihydropyrimidinase: hydA.
  5-Hydroxyisourate <=> 5-Hydroxy-2-oxo-4-ureido-2,5-dihydro-1H-imidazole-5-carboxylate. 5-Hydroxyisourate + H2O <=> 5-Hydroxy-2-oxo-4-ureido-2,5-dihydro-1H-imidazole-5-carboxylate (R06601, EC 3.5.2.17). Catalysed by 5-hydroxyisourate hydrolase: uraH (IUA53_11625).
  5-Hydroxy-2-oxo-4-ureido-2,5-dihydro-1H-imidazole-5-carboxylate <=> (S)-Allantoin. 5-Hydroxy-2-oxo-4-ureido-2,5-dihydro-1H-imidazole-5-carboxylate <=> (S)-Allantoin + CO2 (R06604, EC 4.1.1.97). Catalysed by 2-oxo-4-hydroxy-4-carboxy-5-ureidoimidazoline decarboxylase: uraD (IUA53_11620).
  (S)-Allantoin <=> Allantoate. (S)-Allantoin + H2O <=> Allantoate (R02425, EC 3.5.2.5). Catalysed by allantoinase: puuE (IUA53_11595).
  Starch <=> Maltodextrin. Starch + n H2O <=> (n+1) Maltodextrin (R11261, EC 3.2.1.68). Catalysed by isoamylase: glgX (IUA53_07705).
  L-Threonine <=> 2-Oxobutanoate. L-Threonine <=> 2-Oxobutanoate + Ammonia (R00996, EC 4.3.1.19). Catalysed by threonine dehydratase: IUA53_03175.
  L-Serine <=> O-Acetyl-L-serine. L-Serine + Acetyl-CoA <=> O-Acetyl-L-serine + CoA (R00586, EC 2.3.1.30). Catalysed by serine O-acetyltransferase: cysE (IUA53_01020), cysE (IUA53_06175).
  dTDP <=> dTTP. ATP + dTDP <=> ADP + dTTP (R02093, EC 2.7.4.6). Catalysed by nucleoside-diphosphate kinase: ndk.
  Indoleglycerol phosphate <=> L-Tryptophan. L-Serine + Indoleglycerol phosphate <=> L-Tryptophan + D-Glyceraldehyde 3-phosphate + H2O (R02722, EC 4.2.1.20). Catalysed by tryptophan synthase alpha chain: trpA.
  (2R)-3-Sulfolactate <=> 3-Sulfopyruvate. (2R)-3-Sulfolactate + NAD+ <=> 3-Sulfopyruvate + NADH + H+ (R07136, EC 1.1.1.37). Catalysed by malate dehydrogenase: mdh.
  D-Glucuronate <=> D-Fructuronate (R01482, EC 5.3.1.12). Catalysed by glucuronate isomerase: uxaC.
  4-Maleylacetoacetate <=> 4-Fumarylacetoacetate (R03181, EC 5.2.1.2). Catalysed by maleylacetoacetate isomerase: maiA (IUA53_14555).
  L-Aspartate <=> beta-Alanine. L-Aspartate <=> beta-Alanine + CO2 (R00489, EC 4.1.1.15). Catalysed by glutamate decarboxylase: panP.
  (R)-Pantoate + beta-Alanine <=> Pantothenate. ATP + (R)-Pantoate + beta-Alanine <=> AMP + Diphosphate + Pantothenate (R02473, EC 6.3.2.1). Catalysed by pantoate--beta-alanine ligase: IUA53_02125.
  Dephospho-CoA <=> CoA. ATP + Dephospho-CoA <=> ADP + CoA (R00130, EC 2.7.1.24). Catalysed by dephospho-CoA kinase: coaE (IUA53_04950).
  Reduced FMN <=> FMN. Reduced FMN + NAD+ <=> FMN + NADH + H+ (R05705, EC 1.5.1.41). Catalysed by NAD(P)H-flavin reductase: fre (IUA53_02440).
  GTP <=> (8S)-3',8-Cyclo-7,8-dihydroguanosine 5'-triphosphate. GTP + S-Adenosyl-L-methionine + Reduced acceptor <=> (8S)-3',8-Cyclo-7,8-dihydroguanosine 5'-triphosphate + 5'-Deoxyadenosine + L-Methionine + Acceptor (R09394, EC 4.1.99.22). Catalysed by GTP 3',8-cyclase: moaA (IUA53_12380).
  (8S)-3',8-Cyclo-7,8-dihydroguanosine 5'-triphosphate <=> Precursor Z. (8S)-3',8-Cyclo-7,8-dihydroguanosine 5'-triphosphate + H2O <=> Precursor Z + Diphosphate (R11372, EC 4.6.1.17). Catalysed by cyclic pyranopterin monophosphate synthase: moaC (IUA53_07965).
  Molybdopterin <=> Adenylated molybdopterin. ATP + Molybdopterin <=> Diphosphate + Adenylated molybdopterin (R09726, EC 2.7.7.75). Catalysed by molybdopterin adenylyltransferase: moaB (IUA53_07960).
  Uracil <=> (Z)-3-Ureidoacrylate peracid. Uracil + Reduced FMN + Oxygen <=> (Z)-3-Ureidoacrylate peracid + FMN (R09936, EC 1.14.99.46). Catalysed by pyrimidine oxygenase: IUA53_19300.
  L-Serine <=> Pyruvate. L-Serine <=> Pyruvate + Ammonia (R00220, EC 4.3.1.19). Catalysed by threonine dehydratase: IUA53_03175.
  8-Amino-7-(carboxyamino)nonanoate <=> Dethiobiotin. 8-Amino-7-(carboxyamino)nonanoate + ATP <=> Dethiobiotin + ADP + Orthophosphate (R12934, EC 6.3.3.3). Catalysed by dethiobiotin synthetase: bioD.
  UDP-2,3-diacetamido-2,3-dideoxy-alpha-D-glucuronate <=> UDP-2,3-diacetamido-2,3-dideoxy-alpha-D-mannuronate (R09600, EC 5.1.3.23). Catalysed by UDP-GlcNAc3NAcA epimerase: wecB (IUA53_14965).
  Decaprenol phosphate + UDP-N-acetyl-D-glucosamine <=> GlcNAc-pyrophosphoryldecaprenol. UDP-N-acetyl-D-glucosamine + Decaprenol phosphate <=> UMP + GlcNAc-pyrophosphoryldecaprenol (R12075, EC 2.7.8.35). Catalysed by UDP-GlcNAc:undecaprenyl-phosphate/decaprenyl-phosphate GlcNAc-1-phosphate transferase: wecA (IUA53_15465).
  1D-myo-Inositol 3-phosphate <=> myo-Inositol. 1D-myo-Inositol 3-phosphate + H2O <=> myo-Inositol + Orthophosphate (R01187, EC 3.1.3.25). Catalysed by myo-inositol-1(or 4)-monophosphatase: suhB (IUA53_06165).
  L-Arginine <=> Agmatine. L-Arginine <=> Agmatine + CO2 (R00566, EC 4.1.1.19). Catalysed by arginine decarboxylase: speA (IUA53_19165).
  L-Glutamate <=> L-Glutamyl 5-phosphate. ATP + L-Glutamate <=> ADP + L-Glutamyl 5-phosphate (R00239, EC 2.7.2.11). Catalysed by glutamate 5-kinase: proB (IUA53_08730), proB (IUA53_19880).
  sn-Glycerol 3-phosphate <=> 1-Acyl-sn-glycerol 3-phosphate. sn-Glycerol 3-phosphate + Acyl-CoA <=> 1-Acyl-sn-glycerol 3-phosphate + CoA (R00851, EC 2.3.1.15). Catalysed by glycerol-3-phosphate O-acyltransferase: plsB (IUA53_19805).
  1-Acyl-sn-glycerol 3-phosphate <=> Phosphatidate. Phosphatidate + CoA <=> 1-Acyl-sn-glycerol 3-phosphate + Acyl-CoA (R02241, EC 2.3.1.51). Catalysed by TAG lipase / steryl ester hydrolase / phospholipase A2 / LPA acyltransferase: IUA53_07060.
  3-(Methylthio)propanoyl-CoA <=> 3-(Methylthio)acryloyl-CoA. 3-(Methylthio)propanoyl-CoA + Acceptor <=> 3-(Methylthio)acryloyl-CoA + Reduced acceptor (R11130, EC 1.3.99.41). Catalysed by 3-(methylsulfanyl)propanoyl-CoA dehydrogenase: IUA53_08060, IUA53_16795.
  Prephenate <=> 3-(4-Hydroxyphenyl)pyruvate. Prephenate + NAD+ <=> 3-(4-Hydroxyphenyl)pyruvate + CO2 + NADH + H+ (R01728, EC 1.3.1.12). Catalysed by chorismate mutase / prephenate dehydrogenase: tyrA.
  Pectin <=> Pectate. Pectin + n H2O <=> n Methanol + Pectate (R02362, EC 3.1.1.11). Catalysed by pectinesterase: IUA53_07495.
  L-Ornithine <=> D-Ornithine (R00672, EC 5.1.1.10). Catalysed by amino-acid racemase: IUA53_19710.
  L-Arogenate <=> L-Phenylalanine. L-Arogenate <=> L-Phenylalanine + H2O + CO2 (R00691, EC 4.2.1.51). Catalysed by chorismate mutase / prephenate dehydratase: pheA.
  gamma-L-Glutamyl-L-cysteine <=> Glutathione. ATP + gamma-L-Glutamyl-L-cysteine + Glycine <=> ADP + Orthophosphate + Glutathione (R00497, EC 6.3.2.3). Catalysed by glutathione synthase: gshB (IUA53_04675).
  Nitrite <=> Ammonia. Ammonia + 3 NAD+ + 2 H2O <=> Nitrite + 3 NADH + 3 H+ (R00787, EC 1.7.1.15). Catalysed by nitrite reductase (NADH) large subunit: nirB (IUA53_16880); nitrite reductase (NADH) small subunit: nirD (IUA53_16875).
  Starch <=> D-Glucose 1-phosphate. Starch + Orthophosphate <=> Amylose + D-Glucose 1-phosphate (R02111, EC 2.4.1.1). Catalysed by glycogen phosphorylase: IUA53_11730; 4-alpha-glucanotransferase: malQ (IUA53_07695).
  2-Oxoadipate <=> Glutaryl-CoA. 2-Oxoadipate + CoA + NAD+ <=> Glutaryl-CoA + CO2 + NADH + H+ (R01933, EC 1.2.1.-). Catalysed by dihydrolipoyl dehydrogenase: lpdA; 2-oxoglutarate dehydrogenase E2 component (dihydrolipoamide succinyltransferase): odhB (IUA53_09035).
  Malonyl-[acyl-carrier protein] + Hexadecanoyl-[acp] <=> 3-Oxostearoyl-[acp]. Hexadecanoyl-[acp] + Malonyl-[acyl-carrier protein] <=> 3-Oxostearoyl-[acp] + Acyl-carrier protein + CO2 (R07762, EC 2.3.1.179, 2.3.1.41). Catalysed by 3-oxoacyl-[acyl-carrier-protein] synthase I: fabB; 3-oxoacyl-[acyl-carrier-protein] synthase II: fabF.
  3-Oxostearoyl-[acp] <=> (3R)-3-Hydroxyoctadecanoyl-[acyl-carrier protein]. 3-Oxostearoyl-[acp] + NADPH + H+ <=> (3R)-3-Hydroxyoctadecanoyl-[acyl-carrier protein] + NADP+ (R07763, EC 1.1.1.100). Catalysed by 3-oxoacyl-[acyl-carrier protein] reductase: IUA53_03670, fabG, IUA53_15005.
  (3R)-3-Hydroxyoctadecanoyl-[acyl-carrier protein] <=> (2E)-Octadecenoyl-[acp]. (3R)-3-Hydroxyoctadecanoyl-[acyl-carrier protein] <=> (2E)-Octadecenoyl-[acp] + H2O (R07764, EC 2.3.1.-, 4.2.1.-). Catalysed by 3-hydroxyacyl-[acyl-carrier-protein] dehydratase: fabZ.
  Pantetheine 4'-phosphate <=> Dephospho-CoA. Dephospho-CoA + H2O <=> Pantetheine 4'-phosphate + AMP (R03036, EC 3.6.1.9). Catalysed by nucleoside triphosphate diphosphatase: mazG (IUA53_16440).
  (S)-3-Hydroxybutanoyl-CoA <=> (R)-3-Hydroxybutanoyl-CoA (R03276, EC 5.1.2.3). Catalysed by 3-hydroxyacyl-CoA dehydrogenase / enoyl-CoA hydratase / 3-hydroxybutyryl-CoA epimerase: fadJ; 3-hydroxyacyl-CoA dehydrogenase / enoyl-CoA hydratase / 3-hydroxybutyryl-CoA epimerase / enoyl-CoA isomerase: fadB.
  3-Oxopropanoate <=> beta-Alanine. L-Alanine + 3-Oxopropanoate <=> Pyruvate + beta-Alanine (R00907, EC 2.6.1.18). Catalysed by beta-alanine--pyruvate transaminase: IUA53_00560.
  3-Oxopropanoate <=> beta-Alanine. beta-Alanine + 2-Oxoglutarate <=> 3-Oxopropanoate + L-Glutamate (R00908, EC 2.6.1.19). Catalysed by 4-aminobutyrate aminotransferase / (S)-3-amino-2-methylpropionate transaminase / 5-aminovalerate transaminase: gabT.
  Propanoyl-CoA <=> Propanoyl phosphate. Propanoyl-CoA + Orthophosphate <=> Propanoyl phosphate + CoA (R00921, EC 2.3.1.8). Catalysed by phosphate acetyltransferase: pta.
  Propanoyl-CoA <=> 2-Methylacetoacetyl-CoA. Propanoyl-CoA + Acetyl-CoA <=> CoA + 2-Methylacetoacetyl-CoA (R00927, EC 2.3.1.16). Catalysed by acetyl-CoA acyltransferase: IUA53_08055.
  L-Glutamate <=> L-Glutamine. L-Glutamine + H2O <=> L-Glutamate + Ammonia (R00256, EC 3.5.1.2, 6.3.5.5). Catalysed by glutaminase: glsB (IUA53_06075); carbamoyl-phosphate synthase large subunit: carB; carbamoyl-phosphate synthase small subunit: carA.
  2-Oxoglutarate <=> L-Glutamate. 2 L-Glutamate + NADP+ <=> L-Glutamine + 2-Oxoglutarate + NADPH + H+ (R00114, EC 1.4.1.13). Catalysed by glutamate synthase (NADPH) large chain: gltB.
  L-Glutamate <=> (S)-1-Pyrroline-5-carboxylate. (S)-1-Pyrroline-5-carboxylate + NAD+ + 2 H2O <=> L-Glutamate + NADH + H+ (R00707, EC 1.2.1.88). Catalysed by RHH-type transcriptional regulator, proline utilization regulon repressor / proline dehydrogenase / delta 1-pyrroline-5-carboxylate dehydrogenase: putA.
  2-Oxoglutarate <=> L-Glutamate. L-Glutamate + NAD+ + H2O <=> 2-Oxoglutarate + Ammonia + NADH + H+ (R00243, EC 1.4.1.2). Catalysed by glutamate dehydrogenase: IUA53_09490.
  L-erythro-4-Hydroxyglutamate <=> L-1-Pyrroline-3-hydroxy-5-carboxylate. L-1-Pyrroline-3-hydroxy-5-carboxylate + NAD+ + 2 H2O <=> L-erythro-4-Hydroxyglutamate + NADH + H+ (R04444, EC 1.2.1.88). Catalysed by RHH-type transcriptional regulator, proline utilization regulon repressor / proline dehydrogenase / delta 1-pyrroline-5-carboxylate dehydrogenase: putA.
  L-erythro-4-Hydroxyglutamate <=> L-1-Pyrroline-3-hydroxy-5-carboxylate. L-1-Pyrroline-3-hydroxy-5-carboxylate + NADP+ + 2 H2O <=> L-erythro-4-Hydroxyglutamate + NADPH + H+ (R04445, EC 1.2.1.88). Catalysed by RHH-type transcriptional regulator, proline utilization regulon repressor / proline dehydrogenase / delta 1-pyrroline-5-carboxylate dehydrogenase: putA.
  L-erythro-4-Hydroxyglutamate <=> L-4-Hydroxyglutamate semialdehyde. L-erythro-4-Hydroxyglutamate + NADH + H+ <=> L-4-Hydroxyglutamate semialdehyde + NAD+ + H2O (R05051, EC 1.2.1.88). Catalysed by RHH-type transcriptional regulator, proline utilization regulon repressor / proline dehydrogenase / delta 1-pyrroline-5-carboxylate dehydrogenase: putA.
  Glycine <=> L-2-Amino-3-oxobutanoic acid. Acetyl-CoA + Glycine <=> CoA + L-2-Amino-3-oxobutanoic acid (R00371, EC 2.3.1.29). Catalysed by glycine C-acetyltransferase: kbl (IUA53_00320).
  L-Threonine <=> L-2-Amino-3-oxobutanoic acid. L-Threonine + NAD+ <=> L-2-Amino-3-oxobutanoic acid + NADH + H+ (R01465, EC 1.1.1.103). Catalysed by threonine 3-dehydrogenase: tdh (IUA53_00325).
  L-Aspartate <=> N-Acetyl-L-aspartate. N-Acetyl-L-aspartate + H2O <=> Acetate + L-Aspartate (R00488, EC 3.5.1.15). Catalysed by aspartoacylase: IUA53_04900.
  Acetate <=> Acetyl adenylate. ATP + Acetate <=> Diphosphate + Acetyl adenylate (R00316, EC 6.2.1.1). Catalysed by acetyl-CoA synthetase: acs.
  Acetyl adenylate <=> Acetyl-CoA. Acetyl adenylate + CoA <=> AMP + Acetyl-CoA (R00236, EC 6.2.1.1). Catalysed by acetyl-CoA synthetase: acs.
  Pyruvate <=> Acetyl-CoA. Pyruvate + CoA + NAD+ <=> Acetyl-CoA + CO2 + NADH + H+ (R00209, EC 1.2.1.104). Catalysed by pyruvate dehydrogenase E1 component: aceE (IUA53_04995); dihydrolipoyl dehydrogenase: lpdA; pyruvate dehydrogenase E2 component (dihydrolipoyllysine-residue acetyltransferase): aceF (IUA53_05000).
  L-Cysteine <=> D-Cysteine (R00903, EC 5.1.1.10). Catalysed by amino-acid racemase: IUA53_19710.
  3-Sulfino-L-alanine <=> Hypotaurine. 3-Sulfino-L-alanine <=> Hypotaurine + CO2 (R02466, EC 4.1.1.15). Catalysed by glutamate decarboxylase: panP.
  Taurine <=> L-Cysteate. L-Cysteate <=> Taurine + CO2 (R01682, EC 4.1.1.15). Catalysed by glutamate decarboxylase: panP.
  Phosphoenolpyruvate <=> Pyruvate. Nucleoside triphosphate + Pyruvate <=> NDP + Phosphoenolpyruvate (R02320, EC 2.7.1.40). Catalysed by pyruvate kinase: pyk.
  Phosphoenolpyruvate <=> Enolpyruvoyl-2-diphospho-5'-guanosine. Phosphoenolpyruvate + GTP <=> Enolpyruvoyl-2-diphospho-5'-guanosine + Diphosphate (R12646, EC 2.7.7.105). Catalysed by 2-phospho-L-lactate/phosphoenolpyruvate guanylyltransferase: cofC.
  Oxaloacetate <=> L-Aspartate. L-Aspartate + H2O + Oxygen <=> Oxaloacetate + Ammonia + Hydrogen peroxide (R00357, EC 1.4.3.16). Catalysed by L-aspartate oxidase: nadB.
  Oxaloacetate <=> Pyruvate. Oxaloacetate + 2 Sodium cation <=> Pyruvate + CO2 + 2 Sodium cation (R12212, EC 7.2.4.2). Catalysed by oxaloacetate decarboxylase (Na+ extruding) subunit alpha: oadA (IUA53_14625).
  2-Oxoglutarate <=> Succinyl-CoA. 2-Oxoglutarate + CoA + NAD+ <=> Succinyl-CoA + CO2 + NADH + H+ (R08549, EC 1.2.1.105). Catalysed by 2-oxoglutarate dehydrogenase E1 component: sucA (IUA53_09030); dihydrolipoyl dehydrogenase: lpdA; 2-oxoglutarate dehydrogenase E2 component (dihydrolipoamide succinyltransferase): odhB.
  D-Glutamate <=> D-Glutamine. D-Glutamine + H2O <=> D-Glutamate + Ammonia (R01579, EC 3.5.1.2). Catalysed by glutaminase: glsB.
  L-Glutamine <=> D-Glutamine (R00579, EC 5.1.1.10). Catalysed by amino-acid racemase: IUA53_19710.
  2-Methylprop-2-enoyl-CoA <=> (S)-3-Hydroxyisobutyryl-CoA. 2-Methylprop-2-enoyl-CoA + H2O <=> (S)-3-Hydroxyisobutyryl-CoA (R04224, EC 4.2.1.17). Catalysed by 3-hydroxyacyl-CoA dehydrogenase / enoyl-CoA hydratase / 3-hydroxybutyryl-CoA epimerase: fadJ; 3-hydroxyacyl-CoA dehydrogenase / enoyl-CoA hydratase / 3-hydroxybutyryl-CoA epimerase / enoyl-CoA isomerase: fadB.
  (S)-3-Hydroxyisobutyrate <=> (S)-Methylmalonate semialdehyde. (S)-3-Hydroxyisobutyrate + NAD+ <=> (S)-Methylmalonate semialdehyde + NADH + H+ (R05066, EC 1.1.1.31). Catalysed by 3-hydroxyisobutyrate dehydrogenase: mmsB (IUA53_09180).
  (S)-Methylmalonate semialdehyde <=> L-3-Aminoisobutanoate. L-Alanine + (S)-Methylmalonate semialdehyde <=> Pyruvate + L-3-Aminoisobutanoate (R04187, EC 2.6.1.18). Catalysed by beta-alanine--pyruvate transaminase: IUA53_00560.
  (S)-Methylmalonate semialdehyde <=> L-3-Aminoisobutanoate. L-3-Aminoisobutanoate + 2-Oxoglutarate <=> (S)-Methylmalonate semialdehyde + L-Glutamate (R04188, EC 2.6.1.22). Catalysed by 4-aminobutyrate aminotransferase / (S)-3-amino-2-methylpropionate transaminase / 5-aminovalerate transaminase: gabT.
  (9Z,12Z,15Z)-Octadecatrienoic acid <=> Phosphatidylcholine. Phosphatidylcholine + H2O <=> 1-Acyl-sn-glycero-3-phosphocholine + (9Z,12Z,15Z)-Octadecatrienoic acid (R07859, EC 3.1.1.4). Catalysed by TAG lipase / steryl ester hydrolase / phospholipase A2 / LPA acyltransferase: IUA53_07060.
  L-Phenylalanine <=> 2-Phenylacetamide. L-Phenylalanine + Oxygen <=> 2-Phenylacetamide + CO2 (R00698, EC 1.11.1.21). Catalysed by catalase-peroxidase: katG (IUA53_03000), katG (IUA53_03535).
  Mandelonitrile <=> Prunasin. Prunasin + H2O <=> Mandelonitrile + D-Glucose (R02558, EC 3.2.1.21). Catalysed by beta-glucosidase: IUA53_18695; beta-glucosidase: IUA53_18640.
  Prunasin <=> Amygdalin. Prunasin + D-Glucose <=> Amygdalin + H2O (R02985, EC 3.2.1.21). Catalysed by beta-glucosidase: IUA53_18695; beta-glucosidase: IUA53_18640.
  Quercetin <=> Isoquercitrin. Isoquercitrin + H2O <=> Quercetin + beta-D-Glucose (R13065, EC 3.2.1.21). Catalysed by beta-glucosidase: IUA53_18695; beta-glucosidase: IUA53_18640.
  4-Coumaryl alcohol <=> p-Hydroxyphenyl lignin (R04007, EC 1.11.1.21). Catalysed by catalase-peroxidase: katG.
  Coniferyl alcohol <=> Guaiacyl lignin (R02596, EC 1.11.1.21). Catalysed by catalase-peroxidase: katG.
  Sinapyl alcohol <=> Syringyl lignin (R03919, EC 1.11.1.21). Catalysed by catalase-peroxidase: katG.
  Itaconate <=> Itaconyl-CoA. ATP + Itaconate + CoA <=> ADP + Orthophosphate + Itaconyl-CoA (R02404, EC 6.2.1.5). Catalysed by succinyl-CoA synthetase alpha subunit: sucD; succinyl-CoA synthetase beta subunit: sucC.
  GTP <=> GMP. GTP + H2O <=> GMP + Diphosphate (R00426, EC 3.6.1.9). Catalysed by nucleoside triphosphate diphosphatase: mazG.
  GTP <=> Guanosine 3'-diphosphate 5'-triphosphate. ATP + GTP <=> AMP + Guanosine 3'-diphosphate 5'-triphosphate (R00429, EC 2.7.6.5). Catalysed by GTP pyrophosphokinase: relA (IUA53_16445); GTP diphosphokinase / guanosine-3',5'-bis(diphosphate) 3'-diphosphatase: spoT (IUA53_00625).
  Guanosine 3',5'-bis(diphosphate) <=> GDP. Guanosine 3',5'-bis(diphosphate) + H2O <=> GDP + Diphosphate (R00336, EC 3.1.7.2). Catalysed by GTP diphosphokinase / guanosine-3',5'-bis(diphosphate) 3'-diphosphatase: spoT.
  GDP <=> GTP. GTP + Pyruvate <=> GDP + Phosphoenolpyruvate (R00430, EC 2.7.1.40). Catalysed by pyruvate kinase: pyk.
  Xanthosine 5'-phosphate <=> Xanthosine. Xanthosine 5'-phosphate + H2O <=> Xanthosine + Orthophosphate (R02719, EC 3.1.3.5). Catalysed by 5'/3'-nucleotidase: surE.
  dGTP <=> dGMP. dGTP + H2O <=> dGMP + Diphosphate (R01855, EC 3.6.1.-). Catalysed by XTP/dITP diphosphohydrolase: rdgB (IUA53_15665).
  Deoxyguanosine <=> dGMP. dGMP + H2O <=> Deoxyguanosine + Orthophosphate (R01968, EC 3.1.3.5, 3.1.3.89). Catalysed by 5'/3'-nucleotidase: surE; 5'-deoxynucleotidase: yfbR (IUA53_10815).
  Dihydrofolate <=> Folate. Dihydrofolate + NAD+ <=> Folate + NADH + H+ (R02235, EC 1.5.1.3). Catalysed by dihydrofolate reductase: folA.
  Folate <=> Tetrahydrofolate. Tetrahydrofolate + 2 NAD+ <=> Folate + 2 NADH + 2 H+ (R00937, EC 1.5.1.3). Catalysed by dihydrofolate reductase: folA.
  Tetrahydrofolate <=> 10-Formyltetrahydrofolate. 10-Formyltetrahydrofolate + H2O <=> Formate + Tetrahydrofolate (R00944, EC 3.5.1.10). Catalysed by formyltetrahydrofolate deformylase: purU (IUA53_18135).
  Folate <=> Tetrahydrofolate. Tetrahydrofolate + 2 NADP+ <=> Folate + 2 NADPH + 2 H+ (R00940, EC 1.5.1.3). Catalysed by dihydrofolate reductase: folA.
  Dihydrofolate <=> Folate. Dihydrofolate + NADP+ <=> Folate + NADPH + H+ (R02236, EC 1.5.1.3). Catalysed by dihydrofolate reductase: folA.
  Thiosulfate <=> Sulfite. Thiosulfate + Cyanide ion <=> Sulfite + Thiocyanate (R01931, EC 2.8.1.1). Catalysed by thiosulfate sulfurtransferase: glpE (IUA53_00330).
  AMP <=> Adenine. AMP + Diphosphate <=> Adenine + 5-Phospho-alpha-D-ribose 1-diphosphate (R00190, EC 2.4.2.7). Catalysed by adenine phosphoribosyltransferase: apt (IUA53_06825).
  ATP <=> AMP. ATP + H2O <=> AMP + Diphosphate (R00087, EC 3.6.1.9). Catalysed by nucleoside triphosphate diphosphatase: mazG.
  dATP <=> dADP. dATP + Pyruvate <=> dADP + Phosphoenolpyruvate (R01138, EC 2.7.1.40). Catalysed by pyruvate kinase: pyk.
  dADP <=> dAMP. ATP + dAMP <=> ADP + dADP (R01547, EC 2.7.4.3). Catalysed by adenylate kinase: adk.
  dAMP <=> Deoxyadenosine. dAMP + H2O <=> Deoxyadenosine + Orthophosphate (R02088, EC 3.1.3.5, 3.1.3.89). Catalysed by 5'/3'-nucleotidase: surE; 5'-deoxynucleotidase: yfbR.
  1-(5'-Phosphoribosyl)-5-amino-4-imidazolecarboxamide <=> 5-Amino-4-imidazolecarboxyamide. 1-(5'-Phosphoribosyl)-5-amino-4-imidazolecarboxamide + Diphosphate <=> 5-Amino-4-imidazolecarboxyamide + 5-Phospho-alpha-D-ribose 1-diphosphate (R04378, EC 2.4.2.7). Catalysed by adenine phosphoribosyltransferase: apt.
  Dimethylallyl diphosphate <=> tRNA containing 6-isopentenyladenosine. Dimethylallyl diphosphate + tRNA adenine <=> Diphosphate + tRNA containing 6-isopentenyladenosine (R01122, EC 2.5.1.75). Catalysed by tRNA dimethylallyltransferase: miaA (IUA53_18490).
  3-Methyl-2-oxobutanoic acid <=> [Dihydrolipoyllysine-residue (2-methylpropanoyl)transferase] S-(2-methylpropanoyl)dihydrolipoyllysine. 3-Methyl-2-oxobutanoic acid + Enzyme N6-(lipoyl)lysine <=> [Dihydrolipoyllysine-residue (2-methylpropanoyl)transferase] S-(2-methylpropanoyl)dihydrolipoyllysine + CO2 (R01701, EC 1.2.4.4). Catalysed by 2-oxoisovalerate dehydrogenase E1 component subunit beta: IUA53_09390.
  2-Oxobutanoate <=> 2-(alpha-Hydroxypropyl)thiamine diphosphate. 2-Oxobutanoate + Thiamin diphosphate <=> 2-(alpha-Hydroxypropyl)thiamine diphosphate + CO2 (R10996, EC 1.2.4.4). Catalysed by 2-oxoisovalerate dehydrogenase E1 component subunit beta: IUA53_09390.
  2-(alpha-Hydroxypropyl)thiamine diphosphate <=> Enzyme N6-(S-propyldihydrolipoyl)lysine. 2-(alpha-Hydroxypropyl)thiamine diphosphate + Enzyme N6-(lipoyl)lysine <=> Enzyme N6-(S-propyldihydrolipoyl)lysine + Thiamin diphosphate (R10997, EC 1.2.4.4). Catalysed by 2-oxoisovalerate dehydrogenase E1 component subunit beta: IUA53_09390.
  (S)-3-Methyl-2-oxopentanoic acid <=> [Dihydrolipoyllysine-residue (2-methylpropanoyl)transferase] S-(2-methylbutanoyl)dihydrolipoyllysine. (S)-3-Methyl-2-oxopentanoic acid + Enzyme N6-(lipoyl)lysine <=> [Dihydrolipoyllysine-residue (2-methylpropanoyl)transferase] S-(2-methylbutanoyl)dihydrolipoyllysine + CO2 (R04225, EC 1.2.4.4). Catalysed by 2-oxoisovalerate dehydrogenase E1 component subunit beta: IUA53_09390.
  alpha-D-Glucose <=> D-Fructose (R00878, EC 5.3.1.5). Catalysed by xylose isomerase: xylA (IUA53_05370).
  D-Fructose <=> D-Fructose 6-phosphate. ATP + D-Fructose <=> ADP + D-Fructose 6-phosphate (R00760, EC 2.7.1.4). Catalysed by fructokinase: IUA53_00715, IUA53_18400.
  beta-D-Glucose <=> beta-D-Glucose 6-phosphate. ATP + beta-D-Glucose <=> ADP + beta-D-Glucose 6-phosphate (R01600, EC 2.7.1.2). Catalysed by glucokinase: glk.
  CTP <=> CMP. CTP + H2O <=> CMP + Diphosphate (R00515, EC 3.6.1.9, 3.6.1.-). Catalysed by nucleoside triphosphate diphosphatase: mazG; nucleoside triphosphate pyrophosphatase: maf (IUA53_01245).
  CMP <=> Cytidine. CMP + H2O <=> Cytidine + Orthophosphate (R00511, EC 3.1.3.5). Catalysed by 5'/3'-nucleotidase: surE.
  Cytidine <=> Uridine. Cytidine + H2O <=> Uridine + Ammonia (R01878, EC 3.5.4.5). Catalysed by cytidine deaminase: cdd (IUA53_08770).
  CMP <=> Cytidine. ATP + Cytidine <=> ADP + CMP (R00513, EC 2.7.1.48). Catalysed by uridine kinase: udk (IUA53_02950).
  CMP <=> Cytidine. UTP + Cytidine <=> UDP + CMP (R00516). Catalysed by uridine kinase: udk.
  CMP <=> Cytidine. GTP + Cytidine <=> GDP + CMP (R00517, EC 2.7.1.48). Catalysed by uridine kinase: udk.
  CMP <=> Cytidine. dATP + Cytidine <=> dADP + CMP (R01548). Catalysed by uridine kinase: udk.
  CMP <=> Cytidine. dGTP + Cytidine <=> dGDP + CMP (R02091). Catalysed by uridine kinase: udk.
  CMP <=> Cytidine. dCTP + Cytidine <=> dCDP + CMP (R02371). Catalysed by uridine kinase: udk.
  CMP <=> Cytidine. dUTP + Cytidine <=> dUDP + CMP (R02372). Catalysed by uridine kinase: udk.
  CDP <=> CMP. ATP + CMP <=> ADP + CDP (R00512, EC 2.7.4.25). Catalysed by CMP/dCMP kinase: cmk (IUA53_10330).
  dCTP <=> dUTP. dCTP + H2O <=> dUTP + Ammonia (R02325, EC 3.5.4.13). Catalysed by dCTP deaminase: dcd (IUA53_07320).
  L-Serine <=> D-Serine (R00589, EC 5.1.1.10). Catalysed by amino-acid racemase: IUA53_19710.
  Uroporphyrinogen I <=> Coproporphyrinogen I. Uroporphyrinogen I <=> Coproporphyrinogen I + 4 CO2 (R04972, EC 4.1.1.37). Catalysed by uroporphyrinogen decarboxylase: hemE.
  Heme O <=> Heme A. Heme O + H2O + 2 Acceptor <=> Heme A + 2 Reduced acceptor (R07412, EC 1.17.99.9). Catalysed by heme a synthase: IUA53_19750.
  UMP <=> UTP. UTP + H2O <=> UMP + Diphosphate (R00662, EC 3.6.1.9, 3.6.1.-). Catalysed by nucleoside triphosphate diphosphatase: mazG; nucleoside triphosphate pyrophosphatase: maf.
  UMP <=> Uridine. UMP + H2O <=> Uridine + Orthophosphate (R00963, EC 3.1.3.5). Catalysed by 5'/3'-nucleotidase: surE.
  UMP <=> Uracil. UMP + Diphosphate <=> Uracil + 5-Phospho-alpha-D-ribose 1-diphosphate (R00966, EC 2.4.2.9). Catalysed by uracil phosphoribosyltransferase: upp (IUA53_05790).
  UMP <=> Uridine. UTP + Uridine <=> UDP + UMP (R00967). Catalysed by uridine kinase: udk.
  UMP <=> Uridine. GTP + Uridine <=> GDP + UMP (R00968, EC 2.7.1.48). Catalysed by uridine kinase: udk.
  UMP <=> Uridine. ITP + Uridine <=> IDP + UMP (R00970). Catalysed by uridine kinase: udk.
  UMP <=> Uridine. dGTP + Uridine <=> dGDP + UMP (R01880). Catalysed by uridine kinase: udk.
  UMP <=> Uridine. dTTP + Uridine <=> dTDP + UMP (R02097). Catalysed by uridine kinase: udk.
  UMP <=> Uridine. dCTP + Uridine <=> dCDP + UMP (R02327). Catalysed by uridine kinase: udk.
  UMP <=> Uridine. dUTP + Uridine <=> dUDP + UMP (R02332). Catalysed by uridine kinase: udk.
  Thiamin diphosphate <=> Thiamin monophosphate. Thiamin diphosphate + H2O <=> Thiamin monophosphate + Orthophosphate (R00615, EC 3.6.1.-). Catalysed by ribosome biogenesis GTPase / thiamine phosphate phosphatase: rsgA.
  Thiamin diphosphate <=> Thiamin triphosphate. Thiamin diphosphate + ADP <=> Thiamin triphosphate + AMP (R11319, EC 2.7.4.3). Catalysed by adenylate kinase: adk.
  Inositol 1-phosphate <=> myo-Inositol. Inositol 1-phosphate + H2O <=> myo-Inositol + Orthophosphate (R01185, EC 3.1.3.25). Catalysed by myo-inositol-1(or 4)-monophosphatase: suhB.
  Menaquinone <=> Menaquinol. Menaquinone + H+ + NADH <=> Menaquinol + NAD+ (R02964, EC 1.6.5.2). Catalysed by NAD(P)H dehydrogenase (quinone): wrbA (IUA53_10450).
